One subsystem of S94_minglc_871_04-11-2021 (andreas-wagner-uzh/community-assembly-2022), a genome-scale metabolic model of an organism or community that the file does not name: 4 reactions.
The model file names no subsystems; reactions are grouped by the subsystem or pathway that their identifiers have in BiGG, VMH, KEGG or MetaCyc, so a group may be only a fragment of its pathway.

- L-Serine <=> NH3 + Pyruvate in the cytosol. L-serine ammonia-lyase, no gene assigned.
- Pyruvate + L-Serine <=> L-Alanine + hpyr in the cytosol. L-Serine:pyruvate aminotransferase, no gene assigned.
- Glycine + Succinyl-CoA => CoA + CO2 + 5aop in the cytosol. Succinyl-CoA:glycine C-succinyl-transferase(decarboxylating), no gene assigned.
- Glycine + L-Arginine => Ornithine + Glycocyamine in the cytosol. L-Arginine:glycine amidinotransferase, no gene assigned.

Subsystem: Glycine, serine and threonine metabolism